curacin A biosynthesis in Roseicyclus elongatus
Subsystem of Roseibacterium-elongatum (paromita98/RECONSTRUCTION-OF-GENOME-SCALE-METABOLIC-MODEL), a genome-scale metabolic model of Roseicyclus elongatus. It holds 3 reactions and 4 genes.

1. malonyl-CoA carboxy-lyase (acetyl-CoA-forming) (rxn00174_c0), EC 4.1.1.9
   H+ + Malonyl-CoA → CO2 + Acetyl-CoA  (cytosol)
   Genes: NZ_CP004372_1_2315395_2316645 or NZ_CP004372_1_2865017_2863818
   KEGG R00233; MetaNetX MNXR101412

2. Methylmalonyl-CoA carboxy-lyase (rxn03674_c0), EC 4.1.1.9
   Methylmalonyl-CoA → CO2 + Propionyl-CoA  (cytosol)
   Genes: NZ_CP004372_1_2315395_2316645 or NZ_CP004372_1_2865017_2863818
   KEGG R05373; MetaNetX MNXR109524

3. methylmalonyl-CoA carboxy-lyase (rxn15539_c0), EC 4.1.1.9
   H+ + L-methylmalonyl-CoA → CO2 + Propionyl-CoA  (cytosol)
   Genes: NZ_CP004372_1_184036_182570 or NZ_CP004372_1_2315395_2316645 or NZ_CP004372_1_273544_272018 or NZ_CP004372_1_2865017_2863818